KBase model GCF_000590925.1: Glycolysis / Gluconeogenesis
Organism: Roseicyclus elongatus DSM 19469
19 reactions and 37 genes.
The model file names no subsystems; reactions are grouped by the subsystem or pathway that their identifiers have in BiGG, VMH, KEGG or MetaCyc, so a group may be only a fragment of its pathway.

reaction | equation | compartment | EC | gene rule | PMID
ATP:oxaloacetate carboxy-lyase (transphosphorylating;phosphoenolpyruvate-forming) | ATP + Oxaloacetate => ADP + CO2 + Phosphoenolpyruvate | cytosol | 4.1.1.49 | ROSELON_RS07100 | -
2-phospho-D-glycerate hydro-lyase (phosphoenolpyruvate-forming) | 2-Phospho-D-glycerate <=> H2O + Phosphoenolpyruvate | cytosol | 4.2.1.11 | ROSELON_RS11985 | -
(S)-Lactate:NAD+ oxidoreductase | NAD + L-Lactate <=> NADH + Pyruvate + H+ | cytosol | 1.1.1.27 | ROSELON_RS16100 and ROSELON_RS02090 and ROSELON_RS01000 | -
pyruvate:thiamin diphosphate acetaldehydetransferase (decarboxylating) | Pyruvate + TPP + H+ => CO2 + 2-Hydroxyethyl-ThPP | cytosol | 1.2.4.1, 2.2.1.6, 4.1.1.1 | (ROSELON_RS14580 and ROSELON_RS14565) or (ROSELON_RS11540 and ROSELON_RS11535 and ROSELON_RS17100 and ROSELON_RS17095 and ROSELON_RS17515) | -
2-(alpha-Hydroxyethyl)thiamine diphosphate:lipoamide | Lipoamide + 2-Hydroxyethyl-ThPP <=> TPP + S-Acetyldihydrolipoamide | cytosol | 1.2.4.1 | ROSELON_RS11540 and ROSELON_RS11535 and ROSELON_RS17100 and ROSELON_RS17095 and ROSELON_RS17515 | -
acetyl-CoA:enzyme N6-(dihydrolipoyl)lysine S-acetyltransferase | Acetyl-CoA + Dihydrolipoamide <=> CoA + S-Acetyldihydrolipoamide | cytosol | 2.3.1.12 | ROSELON_RS17090 and ROSELON_RS10290 and ROSELON_RS17080 | -
glycogen synthase (ADPGlc) | ADPglucose + glycogen(n-1) <=> ADP + Glycogen | cytosol | 2.4.1.21 | ROSELON_RS10320 | -
ATP:beta-D-glucose 6-phosphotransferase | ATP + beta-D-Glucose <=> ADP + H+ + beta-D-Glucose 6-phosphate | cytosol | 2.7.1.1, 2.7.1.2 | ROSELON_RS14350 | -
beta-D-Glucose 6-phosphate ketol-isomerase | beta-D-Glucose 6-phosphate <=> D-fructose-6-phosphate | cytosol | 5.3.1.9 | ROSELON_RS14215 | -
alpha-D-Glucose 6-phosphate ketol-isomerase | D-glucose-6-phosphate <=> beta-D-Glucose 6-phosphate | cytosol | 5.1.3.15, 5.3.1.9 | ROSELON_RS14215 | -
2-Phospho-D-glycerate 2,3-phosphomutase | 2-Phospho-D-glycerate <=> 3-Phosphoglycerate | cytosol | 5.4.2.1, 5.4.2.11, 5.4.2.12 | ROSELON_RS04470 | -
ATP:3-phospho-D-glycerate 1-phosphotransferase | ATP + 3-Phosphoglycerate <=> ADP + 1,3-Bisphospho-D-glycerate | cytosol | 2.7.2.3 | ROSELON_RS11565 | -
D-Glyceraldehyde-3-phosphate:NAD+ oxidoreductase(phosphorylating) | NAD + Phosphate + Glyceraldehyde3-phosphate <=> NADH + H+ + 1,3-Bisphospho-D-glycerate | cytosol | 1.2.1.12, 1.2.1.59 | ROSELON_RS16115 and ROSELON_RS11570 and ROSELON_RS11585 and ROSELON_RS02735 | -
3-Phospho-D-glyceroyl phosphate phosphohydrolase | H2O + 1,3-Bisphospho-D-glycerate => Phosphate + H+ + 3-Phosphoglycerate | cytosol | 3.6.1.7 | ROSELON_RS07275 | -
D-Glyceraldehyde-3-phosphate:NADP+ oxidoreductase(phosphorylating) | NADPH + H+ + 1,3-Bisphospho-D-glycerate => NADP + Phosphate + Glyceraldehyde3-phosphate | cytosol | 1.2.1.13, 1.2.1.59 | ROSELON_RS11585 and ROSELON_RS11570 | -
D-glyceraldehyde-3-phosphate aldose-ketose-isomerase | Glyceraldehyde3-phosphate <=> Glycerone-phosphate | cytosol | 5.3.1.1 | ROSELON_RS12220 | -
Ethanol:NAD+ oxidoreductase | NAD + Ethanol <=> NADH + H+ + Acetaldehyde | cytosol | 1.1.1.1, 1.1.1.71 | ROSELON_RS11425 and ROSELON_RS09955 and ROSELON_RS12045 and ROSELON_RS01115 | -
Acetaldehyde:NAD+ oxidoreductase | H2O + NAD + Acetaldehyde => NADH + Acetate + 2 H+ | cytosol | 1.2.1.3, 1.2.1.5 | ROSELON_RS03735 | -
Acetate:CoA ligase (AMP-forming) | ATP + CoA + Acetate <=> PPi + AMP + Acetyl-CoA + H+ | cytosol | 6.2.1.1 | ROSELON_RS02690 and ROSELON_RS15720 and ROSELON_RS16980 and ROSELON_RS13730 and ROSELON_RS10300 and ROSELON_RS09550 | -

Genes: ROSELON_RS07100, ROSELON_RS11540, ROSELON_RS11535, ROSELON_RS17100, ROSELON_RS17095, ROSELON_RS17515, ROSELON_RS16115, ROSELON_RS11570, ROSELON_RS11585, ROSELON_RS02735, ROSELON_RS03735, ROSELON_RS14215, ROSELON_RS16100, ROSELON_RS02090, ROSELON_RS01000, ROSELON_RS12220, ROSELON_RS10320, ROSELON_RS17090, ROSELON_RS10290, ROSELON_RS17080, ROSELON_RS14350, ROSELON_RS11565, ROSELON_RS04470, ROSELON_RS07275, ROSELON_RS11425, ROSELON_RS09955, ROSELON_RS12045, ROSELON_RS01115, ROSELON_RS14580, ROSELON_RS14565, ROSELON_RS11985, ROSELON_RS02690, ROSELON_RS15720, ROSELON_RS16980, ROSELON_RS13730, ROSELON_RS10300, ROSELON_RS09550